Valine, leucine and isoleucine biosynthesis in Gardnerella vaginalis
Subsystem of 2702.514 (emmamglass/ProbioticsAndWomensHealth), a genome-scale metabolic model of Gardnerella vaginalis. It holds 3 reactions and 3 genes.
The model file names no subsystems; reactions are grouped by the subsystem or pathway that their identifiers have in BiGG, VMH, KEGG or MetaCyc, so a group may be only a fragment of its pathway.
The model names genes by KEGG entries, such as gvg:HMPREF0421_20798. These are probably homologs, not this organism's own genes.

1. Valine--Pyruvate Aminotransferase (rxn29946_c), EC 2.6.1.66
   L-Valine + Pyruvate <=> 3-Methyl-2-oxobutanoate + L-Alanine  (cytosol)
   Genes: gvg:HMPREF0421_20798 or gvg:HMPREF0421_20226

2. Acetolactate Synthase (rxn27667_c), EC 2.2.1.6
   Pyruvate + H+ + 2-Oxobutyrate <=> CO2 + 2-Aceto-2-hydroxybutanoate  (cytosol)
   Genes: gvg:HMPREF0421_20896

3. (S)-2-acetolactate pyruvate-lyase (carboxylating) (rxn30334_c), EC 2.2.1.6, 4.1.3.18
   2 Pyruvate + H+ => CO2 + (2S)-2-hydroxy-2-methyl-3-oxobutanoate  (cytosol)
   Genes: gvg:HMPREF0421_20896